Reactions with no subsystem in Latilactobacillus curvatus (part 2 of 2)
Subsystem of Lactobacillus curvatus strain RI-124 (Tjmoutinho/Lactobacillus), a genome-scale metabolic model of Latilactobacillus curvatus. It holds 228 reactions and 176 genes.

110. Protein biosynthesis (rxn13782_c)
   → Protein biosynthesis  (cytosol)
   Genes: (28038__SBML_DOTSBML_DOT__peg.1187 or 28038__SBML_DOTSBML_DOT__peg.1652) and (28038__SBML_DOTSBML_DOT__peg.1860 or 28038__SBML_DOTSBML_DOT__peg.230) and 28038__SBML_DOTSBML_DOT__peg.1049 and 28038__SBML_DOTSBML_DOT__peg.1068 and 28038__SBML_DOTSBML_DOT__peg.1074 and 28038__SBML_DOTSBML_DOT__peg.1188 and 28038__SBML_DOTSBML_DOT__peg.1207 and 28038__SBML_DOTSBML_DOT__peg.1208 and 28038__SBML_DOTSBML_DOT__peg.1211 and 28038__SBML_DOTSBML_DOT__peg.1227 and 28038__SBML_DOTSBML_DOT__peg.1335 and 28038__SBML_DOTSBML_DOT__peg.1421 and 28038__SBML_DOTSBML_DOT__peg.1422 and 28038__SBML_DOTSBML_DOT__peg.1462 and 28038__SBML_DOTSBML_DOT__peg.1686 and 28038__SBML_DOTSBML_DOT__peg.1688 and 28038__SBML_DOTSBML_DOT__peg.1705 and 28038__SBML_DOTSBML_DOT__peg.1712 and 28038__SBML_DOTSBML_DOT__peg.1730 and 28038__SBML_DOTSBML_DOT__peg.1734 and 28038__SBML_DOTSBML_DOT__peg.1816 and 28038__SBML_DOTSBML_DOT__peg.1828 and 28038__SBML_DOTSBML_DOT__peg.184 and 28038__SBML_DOTSBML_DOT__peg.1851 and 28038__SBML_DOTSBML_DOT__peg.1855 and 28038__SBML_DOTSBML_DOT__peg.194 and 28038__SBML_DOTSBML_DOT__peg.196 and 28038__SBML_DOTSBML_DOT__peg.198 and 28038__SBML_DOTSBML_DOT__peg.206 and 28038__SBML_DOTSBML_DOT__peg.26 and 28038__SBML_DOTSBML_DOT__peg.27 and 28038__SBML_DOTSBML_DOT__peg.270 and 28038__SBML_DOTSBML_DOT__peg.275 and 28038__SBML_DOTSBML_DOT__peg.286 and 28038__SBML_DOTSBML_DOT__peg.320 and 28038__SBML_DOTSBML_DOT__peg.33 and 28038__SBML_DOTSBML_DOT__peg.35 and 28038__SBML_DOTSBML_DOT__peg.36 and 28038__SBML_DOTSBML_DOT__peg.363 and 28038__SBML_DOTSBML_DOT__peg.364 and 28038__SBML_DOTSBML_DOT__peg.40 and 28038__SBML_DOTSBML_DOT__peg.41 and 28038__SBML_DOTSBML_DOT__peg.42 and 28038__SBML_DOTSBML_DOT__peg.43 and 28038__SBML_DOTSBML_DOT__peg.44 and 28038__SBML_DOTSBML_DOT__peg.45 and 28038__SBML_DOTSBML_DOT__peg.46 and 28038__SBML_DOTSBML_DOT__peg.47 and 28038__SBML_DOTSBML_DOT__peg.48 and 28038__SBML_DOTSBML_DOT__peg.49 and 28038__SBML_DOTSBML_DOT__peg.50 and 28038__SBML_DOTSBML_DOT__peg.51 and 28038__SBML_DOTSBML_DOT__peg.518 and 28038__SBML_DOTSBML_DOT__peg.52 and 28038__SBML_DOTSBML_DOT__peg.53 and 28038__SBML_DOTSBML_DOT__peg.54 and 28038__SBML_DOTSBML_DOT__peg.55 and 28038__SBML_DOTSBML_DOT__peg.56 and 28038__SBML_DOTSBML_DOT__peg.57 and 28038__SBML_DOTSBML_DOT__peg.58 and 28038__SBML_DOTSBML_DOT__peg.59 and 28038__SBML_DOTSBML_DOT__peg.590 and 28038__SBML_DOTSBML_DOT__peg.595 and 28038__SBML_DOTSBML_DOT__peg.63 and 28038__SBML_DOTSBML_DOT__peg.64 and 28038__SBML_DOTSBML_DOT__peg.641 and 28038__SBML_DOTSBML_DOT__peg.766 and 28038__SBML_DOTSBML_DOT__peg.80 and 28038__SBML_DOTSBML_DOT__peg.825 and 28038__SBML_DOTSBML_DOT__peg.906 and 28038__SBML_DOTSBML_DOT__peg.953 and 28038__SBML_DOTSBML_DOT__peg.954 and 28038__SBML_DOTSBML_DOT__peg.961

111. CDP-diacylglycerol synthetase (n-C16:1) (rxn08310_c), EC 2.7.7.41
   CTP + 1,2-dihexadec-9-enoyl-sn-glycerol 3-phosphate ⇌ PPi + H+ + CDP-1,2-dihexadec-9-enoylglycerol  (cytosol)
   Genes: 28038__SBML_DOTSBML_DOT__peg.832

112. rxn06752 (rxn06752_c), EC 3.2.1.18
   H2O + GM2 ⇌ Neu5Ac + GA2  (cytosol)
   Genes: 28038__SBML_DOTSBML_DOT__peg.1501 or 28038__SBML_DOTSBML_DOT__peg.1502 or 28038__SBML_DOTSBML_DOT__peg.384

113. rxn06394 (rxn06394_c), EC 3.2.1.18
   Neu5Ac + LacCer ⇌ H2O + GM3  (cytosol)
   Genes: 28038__SBML_DOTSBML_DOT__peg.1501 or 28038__SBML_DOTSBML_DOT__peg.1502 or 28038__SBML_DOTSBML_DOT__peg.384

114. rxn03467 (rxn03467_c), EC 3.2.1.18
   H2O + GT1b ⇌ Neu5Ac + GD1b  (cytosol)
   Genes: 28038__SBML_DOTSBML_DOT__peg.1501 or 28038__SBML_DOTSBML_DOT__peg.1502 or 28038__SBML_DOTSBML_DOT__peg.384

115. rxn06760 (rxn06760_c), EC 3.2.1.18
   Neu5Ac + GM1 ⇌ H2O + GD1a  (cytosol)
   Genes: 28038__SBML_DOTSBML_DOT__peg.1501 or 28038__SBML_DOTSBML_DOT__peg.1502 or 28038__SBML_DOTSBML_DOT__peg.384

116. rxn03185 (rxn03185_c), EC 2.4.99.8
   CMP-N-acetylneuraminate + GD1a ⇌ CMP + H+ + GT1b  (cytosol)
   Genes: 28038__SBML_DOTSBML_DOT__peg.1695

117. rxn06759 (rxn06759_c), EC 2.4.99.8
   CMP-N-acetylneuraminate + GM1 ⇌ CMP + H+ + GD1b  (cytosol)
   Genes: 28038__SBML_DOTSBML_DOT__peg.1695

118. anteisopentadecanoyl-phosphatidate cytidylyltransferase (rxn10224_c), EC 2.7.7.41
   CTP + 1,2-dianteisopentadecanoyl-sn-glycerol 3-phosphate ⇌ PPi + H+ + CDP-1,2-dianteisopentadecanoylglycerol  (cytosol)
   Genes: 28038__SBML_DOTSBML_DOT__peg.832

119. palmitoyl-lipoteichoic acid synthesis (n=24), unlinked, D-alanine substituted (rxn10316_c)
   24 ATP + 24 D-Alanine + Palmitoyllipoteichoic acid (n=24), linked, unsubstituted → 24 PPi + 24 AMP + 48 H+ + Palmitoyllipoteichoic acid (n=24), linked, D-alanine substituted  (cytosol)
   Genes: 28038__SBML_DOTSBML_DOT__peg.331

120. isohexadecanoyl-lipoteichoic acid synthesis (n=24), unlinked, D-alanine substituted (rxn10324_c)
   24 ATP + 24 D-Alanine + Isohexadecanoyllipoteichoic acid (n=24), linked, unsubstituted → 24 PPi + 24 AMP + 48 H+ + Isohexadecanoyllipoteichoic acid (n=24), linked, D-alanine substituted  (cytosol)
   Genes: 28038__SBML_DOTSBML_DOT__peg.331

121. UDPglucosamine 4-epimerase (rxn02737_c), EC 5.1.3.16
   UDP-glucosamine ⇌ UDP-galactosamine  (cytosol)
   Genes: 28038__SBML_DOTSBML_DOT__peg.1456 or 28038__SBML_DOTSBML_DOT__peg.808 or 28038__SBML_DOTSBML_DOT__peg.902

122. Arbutin 6-phosphate glucohydrolase (rxn08025_c), EC 3.2.1.86
   H2O + Arbutin-6P ⇌ D-glucose-6-phosphate + Quinol  (cytosol)
   Genes: 28038__SBML_DOTSBML_DOT__peg.1436 or 28038__SBML_DOTSBML_DOT__peg.1465 or 28038__SBML_DOTSBML_DOT__peg.1466 or 28038__SBML_DOTSBML_DOT__peg.1532 or 28038__SBML_DOTSBML_DOT__peg.1536 or 28038__SBML_DOTSBML_DOT__peg.188 or 28038__SBML_DOTSBML_DOT__peg.23 or 28038__SBML_DOTSBML_DOT__peg.841

123. D-glucose-6-phosphate aldose-ketose-isomerase (rxn00558_c), EC 5.3.1.9
   D-glucose-6-phosphate ⇌ D-fructose-6-phosphate  (cytosol)
   Genes: 28038__SBML_DOTSBML_DOT__peg.396

124. ITP:D-fructose-6-phosphate 1-phosphotransferase (rxn00557_c), EC 2.7.1.11
   ITP + D-fructose-6-phosphate ⇌ H+ + IDP + D-fructose-1,6-bisphosphate  (cytosol)
   Genes: 28038__SBML_DOTSBML_DOT__peg.181

125. UTP:D-fructose-6-phosphate 1-phosphotransferase (rxn00556_c), EC 2.7.1.11
   UTP + D-fructose-6-phosphate ⇌ UDP + H+ + D-fructose-1,6-bisphosphate  (cytosol)
   Genes: 28038__SBML_DOTSBML_DOT__peg.181

126. ADP:D-fructose-6-phosphate 1-phosphotransferase (rxn04043_c), EC 2.7.1.146
   ADP + D-fructose-6-phosphate ⇌ AMP + 2 H+ + D-fructose-1,6-bisphosphate  (cytosol)
   Genes: 28038__SBML_DOTSBML_DOT__peg.112

127. CTP:D-fructose-6-phosphate 1-phosphotransferase (rxn00554_c), EC 2.7.1.11
   CTP + D-fructose-6-phosphate ⇌ H+ + CDP + D-fructose-1,6-bisphosphate  (cytosol)
   Genes: 28038__SBML_DOTSBML_DOT__peg.181

128. ATP:D-fructose 6-phosphotransferase (rxn00547_c), EC 2.7.1.1, 2.7.1.4
   ATP + D-Fructose ⇌ ADP + H+ + D-fructose-6-phosphate  (cytosol)
   Genes: 28038__SBML_DOTSBML_DOT__peg.533

129. D-mannose-6-phosphate aldose-ketose-isomerase (rxn00559_c), EC 5.3.1.8
   D-mannose-6-phosphate ⇌ D-fructose-6-phosphate  (cytosol)
   Genes: 28038__SBML_DOTSBML_DOT__peg.1309

130. 6-phospho-beta-glucosidase (rxn09992_c)
   H2O + Salicin-6P → D-glucose-6-phosphate + Saligenin  (cytosol)
   Genes: 28038__SBML_DOTSBML_DOT__peg.1436 or 28038__SBML_DOTSBML_DOT__peg.1465 or 28038__SBML_DOTSBML_DOT__peg.1466 or 28038__SBML_DOTSBML_DOT__peg.1532 or 28038__SBML_DOTSBML_DOT__peg.1536 or 28038__SBML_DOTSBML_DOT__peg.188 or 28038__SBML_DOTSBML_DOT__peg.23 or 28038__SBML_DOTSBML_DOT__peg.841

131. ATP:erythritol 4-phosphotransferase (rxn01754_c), EC 2.7.1.27
   ATP + Phycite ⇌ ADP + D-Erythritol 4-phosphate  (cytosol)
   Genes: 28038__SBML_DOTSBML_DOT__peg.1666

132. rxn04132 (rxn04132_c)
   H2O + 5-Hydroxyisourate → CO2 + H+ + (R)-Allantoin  (cytosol)

133. anteisopentadecanoyl-lipoteichoic acid synthesis (n=24), unlinked, D-alanine substituted (rxn10323_c)
   24 ATP + 24 D-Alanine + Anteisopentadecanoyllipoteichoic acid (n=24), linked, unsubstituted → 24 PPi + 24 AMP + 47 H+ + Anteisopentadecanoyllipoteichoic acid (n=24), linked, D-alanine substituted  (cytosol)
   Genes: 28038__SBML_DOTSBML_DOT__peg.331

134. Se-Adenosylselenohomocysteine hydrolase (rxn03378_c), EC 3.3.1.1
   H2O + Se-Adenosylselenohomocysteine ⇌ Adenosine + Selenohomocysteine  (cytosol)
   Genes: 28038__SBML_DOTSBML_DOT__peg.145

135. ATP:protein-L-histidine N(pi)-phosphotransferase (rxn06197_c), EC 2.7.13.1
   ATP + Protein histidine ⇌ ADP + H+ + Protein N-pros-phosphohistidine  (cytosol)
   Genes: 28038__SBML_DOTSBML_DOT__peg.119 or 28038__SBML_DOTSBML_DOT__peg.1852 or 28038__SBML_DOTSBML_DOT__peg.265 or 28038__SBML_DOTSBML_DOT__peg.739

136. CDP-diacylglycerol synthetase (n-C18:1) (rxn08312_c), EC 2.7.7.41
   CTP + 1,2-dioctadec-11-enoyl-sn-glycerol 3-phosphate ⇌ PPi + H+ + CDP-1,2-dioctadec-11-enoylglycerol  (cytosol)
   Genes: 28038__SBML_DOTSBML_DOT__peg.832

137. rxn06750 (rxn06750_c), EC 2.4.99.8
   CMP-N-acetylneuraminate + GM2 ⇌ CMP + H+ + GD2  (cytosol)
   Genes: 28038__SBML_DOTSBML_DOT__peg.1695

138. beta-glucosidase (methyl-alpha-D-glucoside) (rxn09978_c), EC 3.2.1.21
   H2O + alpha-Methyl-D-glucoside ⇌ D-Glucose + Methanol  (cytosol)
   Genes: 28038__SBML_DOTSBML_DOT__peg.1501 or 28038__SBML_DOTSBML_DOT__peg.1502 or 28038__SBML_DOTSBML_DOT__peg.384

139. D-glucose aldose-ketose-isomerase (rxn00223_c), EC 5.3.1.5
   D-Glucose ⇌ D-Fructose  (cytosol)
   Genes: 28038__SBML_DOTSBML_DOT__peg.396

140. beta-glucosidase (rxn09979_c), EC 3.2.1.21
   H2O + beta-Methylglucoside ⇌ D-Glucose + Methanol  (cytosol)
   Genes: 28038__SBML_DOTSBML_DOT__peg.1501 or 28038__SBML_DOTSBML_DOT__peg.1502 or 28038__SBML_DOTSBML_DOT__peg.384

141. CDP-diacylglycerol synthetase (n-C16:0) (rxn08309_c), EC 2.7.7.41
   CTP + 1,2-dihexadecanoyl-sn-glycerol 3-phosphate ⇌ PPi + H+ + CDP-1,2-dihexadecanoylglycerol  (cytosol)
   Genes: 28038__SBML_DOTSBML_DOT__peg.832

142. PPTT (rxn03892_c), EC 2.5.1.-, 2.5.1.33
   Isopentenyldiphosphate + pendp → PPi + H+ + all-trans-Hexaprenyl diphosphate  (cytosol)
   Genes: 28038__SBML_DOTSBML_DOT__peg.1867 or 28038__SBML_DOTSBML_DOT__peg.1866

143. trans-hexaprenyltranstransferase (rxn03891_c), EC 2.5.1.-, 2.5.1.30
   Isopentenyldiphosphate + all-trans-Hexaprenyl diphosphate → PPi + H+ + all-trans-Heptaprenyl diphosphate  (cytosol)
   Genes: 28038__SBML_DOTSBML_DOT__peg.1866 and 28038__SBML_DOTSBML_DOT__peg.1867

144. rxn12008 (rxn12008_c), EC 2.5.1.-
   Isopentenyldiphosphate + all-trans-Heptaprenyl diphosphate → PPi + H+ + Farnesylfarnesylgeraniol  (cytosol)

145. [Protein]-L-serine epimerase (rxn06870_c), EC 5.1.1.16
   Protein serine ⇌ [Protein]-D-serine  (cytosol)
   Genes: 28038__SBML_DOTSBML_DOT__peg.333

146. CMP-N-acetylneuraminate:alpha-N-acetylneuraminyl-2,3-beta-D-galactoside alpha-2,8-N-acetylneuraminyltransferase (rxn06728_c), EC 2.4.99.8
   CMP-N-acetylneuraminate + alpha-N-Acetylneuraminyl-2,3-beta-D-galactosyl-R ⇌ CMP + H+ + alpha-N-Acetylneuraminyl-2,8-alpha-N-acetylneuraminyl-2,3-beta-D- galactosyl-R  (cytosol)
   Genes: 28038__SBML_DOTSBML_DOT__peg.1695

147. S-Methyl-3-phospho-1-thio-D-glycerate phosphohydrolase (rxn03002_c), EC 3.1.3.14
   H2O + S-Methyl-3-phospho-1-thio-D-glycerate ⇌ Phosphate + H+ + S-Methyl-1-thio-D-glycerate  (cytosol)
   Genes: 28038__SBML_DOTSBML_DOT__peg.1262

148. Lysolecithin 2,3-acylmutase (rxn02391_c), EC 5.4.1.1
   3-Lysolecithin ⇌ 2-Lysolecithin  (cytosol)
   Genes: 28038__SBML_DOTSBML_DOT__peg.1489 or 28038__SBML_DOTSBML_DOT__peg.1597

149. isopentadecanoyl-phosphatidate cytidylyltransferase (rxn10223_c), EC 2.7.7.41
   CTP + 1,2-diisopentadecanoyl-sn-glycerol 3-phosphate ⇌ PPi + H+ + CDP-1,2-diisopentadecanoylglycerol  (cytosol)
   Genes: 28038__SBML_DOTSBML_DOT__peg.832

150. Dihydrolipoamide:NAD+ oxidoreductase (rxn01241_c), EC 1.8.1.4
   NAD + Dihydrolipoamide ⇌ NADH + H+ + Lipoamide  (cytosol)
   Genes: 28038__SBML_DOTSBML_DOT__peg.348

151. 6-phospho-beta-D-glucosyl-(1->4)-D-glucose 6-phosphoglucohydrolase (rxn00608_c), EC 3.2.1.86
   H2O + cellobiose 6-phoshate → D-Glucose + D-glucose-6-phosphate  (cytosol)
   Genes: (28038__SBML_DOTSBML_DOT__peg.1436 or 28038__SBML_DOTSBML_DOT__peg.1465 or 28038__SBML_DOTSBML_DOT__peg.1466 or 28038__SBML_DOTSBML_DOT__peg.1532 or 28038__SBML_DOTSBML_DOT__peg.1536 or 28038__SBML_DOTSBML_DOT__peg.188 or 28038__SBML_DOTSBML_DOT__peg.23 or 28038__SBML_DOTSBML_DOT__peg.841) or (28038__SBML_DOTSBML_DOT__peg.1436 or 28038__SBML_DOTSBML_DOT__peg.1465 or 28038__SBML_DOTSBML_DOT__peg.1466 or 28038__SBML_DOTSBML_DOT__peg.1532 or 28038__SBML_DOTSBML_DOT__peg.1536 or 28038__SBML_DOTSBML_DOT__peg.188 or 28038__SBML_DOTSBML_DOT__peg.23 or 28038__SBML_DOTSBML_DOT__peg.841)

152. Undecaprenyl-diphospho-N-acetylmuramoyl-(N-acetylglucosamine)- (rxn03409_c), EC 6.3.1.2
   ATP + NH3 + Undecaprenyl-diphospho-N-acetylmuramoyl--N-acetylglucosamine-L-ala-D-glu-meso-2-6-diaminopimeloyl-D-ala-D-ala → ADP + Phosphate + H+ + Undecaprenyl-diphospho-N-acetylmuramoyl-(N-acetylglucosamine)-L-alanyl-D-glutaminyl-meso-2,6-diaminopimeloyl-D-alanyl-D-alanine  (cytosol)
   Genes: 28038__SBML_DOTSBML_DOT__peg.243

153. adenylate kinase (Inorganic triphosphate) (rxn10052_c)
   AMP + Triphosphate ⇌ ADP + PPi  (cytosol)
   Genes: 28038__SBML_DOTSBML_DOT__peg.38

154. rxn04133 (rxn04133_c)
   H2O + 5-Hydroxyisourate → CO2 + H+ + Allantoin  (cytosol)

155. hydrogen peroxide reductase (thioredoxin) (rxn09296_c), EC 1.11.1.-
   H2O2 + trdrd → 2 H2O + trdox  (cytosol)
   Genes: 28038__SBML_DOTSBML_DOT__peg.1384 or 28038__SBML_DOTSBML_DOT__peg.1527 or 28038__SBML_DOTSBML_DOT__peg.327

156. CDP-diacylglycerol synthetase (n-C14:0) (rxn08307_c), EC 2.7.7.41
   CTP + 1,2-ditetradecanoyl-sn-glycerol 3-phosphate ⇌ PPi + H+ + CDP-1,2-ditetradecanoylglycerol  (cytosol)
   Genes: 28038__SBML_DOTSBML_DOT__peg.832

157. 2-dehydropantoate formaldehyde-lyase (3-methyl-2-oxobutanoate-forming) (rxn00905_c), EC 2.1.2.11, 4.1.2.12
   2-Dehydropantoate ⇌ Formaldehyde + 3-Methyl-2-oxobutanoate  (cytosol)
   Genes: 28038__SBML_DOTSBML_DOT__peg.1680

158. (S)-2-methylbutanoyl-CoA:oxygen 2,3-oxidoreductase (rxn02268_c), EC 1.3.99.2
   2 H2O + 2 Tiglyl-CoA → O2 + 2 2-Methylbutyryl-CoA  (cytosol)

159. 2-methylbutanoyl-CoA:[acyl-carrier-protein] transferase (rxn05358_c), EC 2.3.1.0
   2-Methylbutyryl-CoA + ACP → CoA + H+ + 2-methylbutyryl-ACP  (cytosol)

160. 4-methyl-3-oxo-hexanoyl-ACP:malonyl-[acyl-carrier-protein] C-acyltransferase (decarboxylating) (rxn05359_c), EC 2.3.1.0
   Malonyl-acyl-carrierprotein- + 2-methylbutyryl-ACP → CO2 + ACP + 4-methyl-3-oxo-hexanoyl-ACP  (cytosol)

161. 3-methylbutanoyl-CoA:[acyl-carrier-protein] transferase (rxn05383_c), EC 2.3.1.0
   Isovaleryl-CoA + ACP → CoA + H+ + isovaleryl-ACP  (cytosol)

162. 3-methylbutanoyl-ACP:malonyl-[acyl-carrier-protein] C-acyltransferase (decarboxylating) (rxn05384_c), EC 2.3.1.0
   Malonyl-acyl-carrierprotein- + isovaleryl-ACP → CO2 + ACP + 5-methyl-3-oxo-hexanoyl-ACP  (cytosol)

163. Fatty acid biosynthesis (n-C18:0) (rxn10954_c)
   8 H2O + 16 NADP + 7 CO2 + 7 ACP + Octadecanoyl-ACP → 16 NADPH + 15 H+ + Acetoacetyl-ACP + 7 Malonyl-acyl-carrierprotein-  (cytosol)

164. 11-methyl-dodecanoyl-ACP:malonyl-[acyl-carrier-protein] C-acyltransferase (decarboxylating) (rxn05400_c), EC 2.3.1.0
   Malonyl-acyl-carrierprotein- + 11-methyl-dodecanoyl-ACP → CO2 + ACP + 13-methyl-3-oxo-tetra-decanoyl-ACP  (cytosol)

165. 13-methyl-3-oxo-tetra-decanoyl-ACP:NADP+ oxidoreductase (rxn05401_c), EC 1.1.1.0
   NADPH + H+ + 13-methyl-3-oxo-tetra-decanoyl-ACP → NADP + 13-methyl-3-hydroxy-tetra-decanoyl-ACP  (cytosol)

166. 13-methyl-3-hydroxy-tetra-decanoyl-ACP hydro-lyase (rxn05402_c), EC 4.2.1.0
   13-methyl-3-hydroxy-tetra-decanoyl-ACP → H2O + 13-methyl-trans-tetra-dec-2-enoyl-ACP  (cytosol)

167. 13-methyl-trans-tetra-dec-2-enoyl-ACP:NADP+ oxidoreductase (A-specific) (rxn05403_c), EC 1.3.1.0
   NADPH + H+ + 13-methyl-trans-tetra-dec-2-enoyl-ACP → NADP + 13-methyl-tetra-decanoyl-ACP  (cytosol)

168. 13-methyl-tetra-decanoyl-ACP:malonyl-[acyl-carrier-protein] C-acyltransferase (decarboxylating) (rxn05404_c), EC 2.3.1.0
   Malonyl-acyl-carrierprotein- + 13-methyl-tetra-decanoyl-ACP → CO2 + ACP + 15-methyl-3-oxo-hexa-decanoyl-ACP  (cytosol)

169. 15-methyl-3-oxo-hexa-decanoyl-ACP:NADP+ oxidoreductase (rxn05405_c), EC 1.1.1.0
   NADPH + H+ + 15-methyl-3-oxo-hexa-decanoyl-ACP → NADP + 15-methyl-3-hydroxy-hexa-decanoyl-ACP  (cytosol)

170. 15-methyl-3-hydroxy-hexa-decanoyl-ACP hydro-lyase (rxn05406_c), EC 4.2.1.0
   15-methyl-3-hydroxy-hexa-decanoyl-ACP → H2O + 15-methyl-trans-hexa-dec-2-enoyl-ACP  (cytosol)

171. 15-methyl-trans-hexa-dec-2-enoyl-ACP:NADP+ oxidoreductase (A-specific) (rxn05407_c), EC 1.3.1.0
   NADPH + H+ + 15-methyl-trans-hexa-dec-2-enoyl-ACP → NADP + 15-methyl-hexa-decanoyl-ACP  (cytosol)

172. 15-methyl-hexa-decanoyl-ACP:[acyl-carrier-protein] transferase (rxn05454_c), EC 2.3.1.0
   CoA + 2 H+ + 15-methyl-hexa-decanoyl-ACP → fa11coa + ACP  (cytosol)

173. 4-methyl-hexanoyl-ACP:malonyl-[acyl-carrier-protein] C-acyltransferase (decarboxylating) (rxn05363_c), EC 2.3.1.0
   Malonyl-acyl-carrierprotein- + 4-methyl-hexanoyl-ACP → CO2 + ACP + 6-methyl-3-oxo-octanoyl-ACP  (cytosol)

174. 6-methyl-3-oxo-octanoyl-ACP:NADP+ oxidoreductase (rxn05364_c), EC 1.1.1.0
   NADPH + H+ + 6-methyl-3-oxo-octanoyl-ACP → NADP + 6-methyl-3-hydroxy-octanoyl-ACP  (cytosol)

175. 6-methyl-3-hydroxy-octanoyl-ACP hydro-lyase (rxn05365_c), EC 4.2.1.0
   6-methyl-3-hydroxy-octanoyl-ACP → H2O + 6-methyl-trans-oct-2-enoyl-ACP  (cytosol)

176. 6-methyl-trans-oct-2-enoyl-ACP:NADP+ oxidoreductase (A-specific) (rxn05366_c), EC 1.3.1.0
   NADPH + H+ + 6-methyl-trans-oct-2-enoyl-ACP → NADP + 6-methyl-octanoyl-ACP  (cytosol)

177. 6-methyl-octanoyl-ACP:malonyl-[acyl-carrier-protein] C-acyltransferase (decarboxylating) (rxn05367_c), EC 2.3.1.0
   Malonyl-acyl-carrierprotein- + 6-methyl-octanoyl-ACP → CO2 + ACP + 8-methyl-3-oxo-decanoyl-ACP  (cytosol)

178. 8-methyl-3-oxo-decanoyl-ACP:NADP+ oxidoreductase (rxn05368_c), EC 1.1.1.0
   NADPH + H+ + 8-methyl-3-oxo-decanoyl-ACP → NADP + 8-methyl-3-hydroxy-decanoyl-ACP  (cytosol)

179. 8-methyl-3-hydroxy-decanoyl-ACP hydro-lyase (rxn05369_c), EC 4.2.1.0
   8-methyl-3-hydroxy-decanoyl-ACP → H2O + 8-methyl-trans-dec-2-enoyl-ACP  (cytosol)

180. 8-methyl-trans-dec-2-enoyl-ACP:NADP+ oxidoreductase (A-specific) (rxn05370_c), EC 1.3.1.0
   NADPH + H+ + 8-methyl-trans-dec-2-enoyl-ACP → NADP + 8-methyl-decanoyl-ACP  (cytosol)

181. 8-methyl-decanoyl-ACP:malonyl-[acyl-carrier-protein] C-acyltransferase (decarboxylating) (rxn05371_c), EC 2.3.1.0
   Malonyl-acyl-carrierprotein- + 8-methyl-decanoyl-ACP → CO2 + ACP + 10-methyl-3-oxo-dodecanoyl-ACP  (cytosol)

182. 10-methyl-3-oxo-dodecanoyl-ACP:NADP+ oxidoreductase (rxn05372_c), EC 1.1.1.0
   NADPH + H+ + 10-methyl-3-oxo-dodecanoyl-ACP → NADP + 10-methyl-3-hydroxy-dodecanoyl-ACP  (cytosol)

183. 10-methyl-3-hydroxy-dodecanoyl-ACP hydro-lyase (rxn05373_c), EC 4.2.1.0
   10-methyl-3-hydroxy-dodecanoyl-ACP → H2O + 10-methyl-trans-dodec-2-enoyl-ACP  (cytosol)

184. 10-methyl-trans-dodec-2-enoyl-ACP:NADP+ oxidoreductase (A-specific) (rxn05374_c), EC 1.3.1.0
   NADPH + H+ + 10-methyl-trans-dodec-2-enoyl-ACP → NADP + 10-methyl-dodecanoyl-ACP  (cytosol)

185. 10-methyl-dodecanoyl-ACP:malonyl-[acyl-carrier-protein] C-acyltransferase (decarboxylating) (rxn05375_c), EC 2.3.1.0
   Malonyl-acyl-carrierprotein- + 10-methyl-dodecanoyl-ACP → CO2 + ACP + 12-methyl-3-oxo-tetra-decanoyl-ACP  (cytosol)

186. 12-methyl-3-oxo-tetra-decanoyl-ACP:NADP+ oxidoreductase (rxn05376_c), EC 1.1.1.0
   NADPH + H+ + 12-methyl-3-oxo-tetra-decanoyl-ACP → NADP + 12-methyl-3-hydroxy-tetra-decanoyl-ACP  (cytosol)

187. 12-methyl-3-hydroxy-tetra-decanoyl-ACP hydro-lyase (rxn05377_c), EC 4.2.1.0
   12-methyl-3-hydroxy-tetra-decanoyl-ACP → H2O + 12-methyl-trans-tetra-dec-2-enoyl-ACP  (cytosol)

188. 12-methyl-trans-tetra-dec-2-enoyl-ACP:NADP+ oxidoreductase (A-specific) (rxn05378_c), EC 1.3.1.0
   NADPH + H+ + 12-methyl-trans-tetra-dec-2-enoyl-ACP → NADP + 12-methyl-tetra-decanoyl-ACP  (cytosol)

189. 12-methyl-tetra-decanoyl-ACP:malonyl-[acyl-carrier-protein] C-acyltransferase (decarboxylating) (rxn05379_c), EC 2.3.1.0
   Malonyl-acyl-carrierprotein- + 12-methyl-tetra-decanoyl-ACP → CO2 + ACP + 14-methyl-3-oxo-hexa-decanoyl-ACP  (cytosol)

190. 14-methyl-3-oxo-hexa-decanoyl-ACP:NADP+ oxidoreductase (rxn05380_c), EC 1.1.1.0
   NADPH + H+ + 14-methyl-3-oxo-hexa-decanoyl-ACP → NADP + 14-methyl-3-hydroxy-hexa-decanoyl-ACP  (cytosol)

191. 14-methyl-3-hydroxy-hexa-decanoyl-ACP hydro-lyase (rxn05381_c), EC 4.2.1.0
   14-methyl-3-hydroxy-hexa-decanoyl-ACP → H2O + 14-methyl-trans-hexa-dec-2-enoyl-ACP  (cytosol)

192. 14-methyl-trans-hexa-dec-2-enoyl-ACP:NADP+ oxidoreductase (A-specific) (rxn05382_c), EC 1.3.1.0
   NADPH + H+ + 14-methyl-trans-hexa-dec-2-enoyl-ACP → NADP + 14-methyl-hexa-decanoyl-ACP  (cytosol)

193. 14-methyl-hexa-decanoyl-ACP:[acyl-carrier-protein] transferase (rxn05452_c), EC 2.3.1.0
   CoA + 2 H+ + 14-methyl-hexa-decanoyl-ACP → fa12coa + ACP  (cytosol)

194. 9-methyl-decanoyl-ACP:malonyl-[acyl-carrier-protein] C-acyltransferase (decarboxylating) (rxn05396_c), EC 2.3.1.0
   Malonyl-acyl-carrierprotein- + 9-methyl-decanoyl-ACP → CO2 + ACP + 11-methyl-3-oxo-dodecanoyl-ACP  (cytosol)

195. 11-methyl-3-oxo-dodecanoyl-ACP:NADP+ oxidoreductase (rxn05397_c), EC 1.1.1.0
   NADPH + H+ + 11-methyl-3-oxo-dodecanoyl-ACP → NADP + 11-methyl-3-hydroxy-dodecanoyl-ACP  (cytosol)

196. 11-methyl-3-hydroxy-dodecanoyl-ACP hydro-lyase (rxn05398_c), EC 4.2.1.0
   11-methyl-3-hydroxy-dodecanoyl-ACP → H2O + 11-methyl-trans-dodec-2-enoyl-ACP  (cytosol)

197. 11-methyl-trans-dodec-2-enoyl-ACP:NADP+ oxidoreductase (A-specific) (rxn05399_c), EC 1.3.1.0
   NADPH + H+ + 11-methyl-trans-dodec-2-enoyl-ACP → NADP + 11-methyl-dodecanoyl-ACP  (cytosol)

198. 5-methyl-hexanoyl-ACP:malonyl-[acyl-carrier-protein] C-acyltransferase (decarboxylating) (rxn05388_c), EC 2.3.1.0
   Malonyl-acyl-carrierprotein- + 5-methyl-hexanoyl-ACP → CO2 + ACP + 7-methyl-3-oxo-octanoyl-ACP  (cytosol)

199. 7-methyl-3-oxo-octanoyl-ACP:NADP+ oxidoreductase (rxn05389_c), EC 1.1.1.0
   NADPH + H+ + 7-methyl-3-oxo-octanoyl-ACP → NADP + 7-methyl-3-hydroxy-octanoyl-ACP  (cytosol)

200. 7-methyl-3-hydroxy-octanoyl-ACP hydro-lyase (rxn05390_c), EC 4.2.1.0
   7-methyl-3-hydroxy-octanoyl-ACP → H2O + 7-methyl-trans-oct-2-enoyl-ACP  (cytosol)

201. 7-methyl-trans-oct-2-enoyl-ACP:NADP+ oxidoreductase (A-specific) (rxn05391_c), EC 1.3.1.0
   NADPH + H+ + 7-methyl-trans-oct-2-enoyl-ACP → NADP + 7-methyl-octanoyl-ACP  (cytosol)

202. 7-methyl-octanoyl-ACP:malonyl-[acyl-carrier-protein] C-acyltransferase (decarboxylating) (rxn05392_c), EC 2.3.1.0
   Malonyl-acyl-carrierprotein- + 7-methyl-octanoyl-ACP → CO2 + ACP + 9-methyl-3-oxo-decanoyl-ACP  (cytosol)

203. 9-methyl-3-oxo-decanoyl-ACP:NADP+ oxidoreductase (rxn05393_c), EC 1.1.1.0
   NADPH + H+ + 9-methyl-3-oxo-decanoyl-ACP → NADP + 9-methyl-3-hydroxy-decanoyl-ACP  (cytosol)

204. 9-methyl-3-hydroxy-decanoyl-ACP hydro-lyase (rxn05394_c), EC 4.2.1.0
   9-methyl-3-hydroxy-decanoyl-ACP → H2O + 9-methyl-trans-dec-2-enoyl-ACP  (cytosol)

205. 9-methyl-trans-dec-2-enoyl-ACP:NADP+ oxidoreductase (A-specific) (rxn05395_c), EC 1.3.1.0
   NADPH + H+ + 9-methyl-trans-dec-2-enoyl-ACP → NADP + 9-methyl-decanoyl-ACP  (cytosol)

206. 5-methyl-3-oxo-hexanoyl-ACP:NADP+ oxidoreductase (rxn05385_c), EC 1.1.1.0
   NADPH + H+ + 5-methyl-3-oxo-hexanoyl-ACP → NADP + 5-methyl-3-hydroxy-hexanoyl-ACP  (cytosol)

207. 5-methyl-3-hydroxy-hexanoyl-ACP hydro-lyase (rxn05386_c), EC 4.2.1.0
   5-methyl-3-hydroxy-hexanoyl-ACP → H2O + 5-methyl-trans-hex-2-enoyl-ACP  (cytosol)

208. 5-methyl-trans-hex-2-enoyl-ACP:NADP+ oxidoreductase (A-specific) (rxn05387_c), EC 1.3.1.0
   NADPH + H+ + 5-methyl-trans-hex-2-enoyl-ACP → NADP + 5-methyl-hexanoyl-ACP  (cytosol)

209. 4-methyl-3-oxo-hexanoyl-ACP:NADP+ oxidoreductase (rxn05360_c), EC 1.1.1.0
   NADPH + H+ + 4-methyl-3-oxo-hexanoyl-ACP → NADP + 4-methyl-3-hydroxy-hexanoyl-ACP  (cytosol)

210. 4-methyl-3-hydroxy-hexanoyl-ACP hydro-lyase (rxn05361_c), EC 4.2.1.0
   4-methyl-3-hydroxy-hexanoyl-ACP → H2O + 4-methyl-trans-hex-2-enoyl-ACP  (cytosol)

211. 4-methyl-trans-hex-2-enoyl-ACP:NADP+ oxidoreductase (A-specific) (rxn05362_c), EC 1.3.1.0
   NADPH + H+ + 4-methyl-trans-hex-2-enoyl-ACP → NADP + 4-methyl-hexanoyl-ACP  (cytosol)

212. Lysophospholipase L1 (2-acylglycerophosphoglycerol, n-C18:0) (periplasm) (rxn08815_c), EC 3.1.1.5
   H+ + ocdca + Glycerophosphoglycerol → H2O + 1-Acyl-sn-glycero-3-phosphoglycerol octadecanoyl  (cytosol)

213. Phospholipase A2 (phosphatidylglycerol, n-C18:0) (periplasm) (rxn09163_c), EC 3.1.1.4
   H+ + ocdca + 1-Acyl-sn-glycero-3-phosphoglycerol octadecanoyl → H2O + Phosphatidylglycerol dioctadecanoyl  (cytosol)

214. stearoyl-cardiolipin synthase (rxn10336_c)
   2 Phosphatidylglycerol dioctadecanoyl → Glycerol + Stearoylcardiolipin (B. subtilis)  (cytosol)

215. CDP-glycerol:poly(glycerophosphate) glycerophosphotransferase (rxn10192_c), EC 2.7.8.12
   45 CDPglycerol + N-Acetyl-beta-D-mannosaminyl-1,4-N-acetyl-D- glucosaminyldiphosphoundecaprenol → 45 CMP + 45 H+ + Prenol-45n teichoic acid  (cytosol)

216. D-alanine-poly(phosphoribitol) ligase (rxn10191_c), EC 6.1.1.13
   45 ATP + 45 D-Alanine + Prenol-45n teichoic acid → 45 PPi + 45 AMP + 90 H+ + Prenol-45n teichoic acid-alanine substituted  (cytosol)
   Genes: 28038__SBML_DOTSBML_DOT__peg.328 and 28038__SBML_DOTSBML_DOT__peg.329 and 28038__SBML_DOTSBML_DOT__peg.331

217. Poly(glycerol-phosphate) alpha-glucosyltransferase (rxn10193_c), EC 2.4.1.52
   45 UDP-glucose + Prenol-45n teichoic acid → 45 UDP + Prenol-45n teichoic acid-glucose substituted  (cytosol)

218. 2-octaprenyl-6-methoxyphenol hydroxylase (rxn12224_c)
   O2 + 2-Octaprenyl-6-methoxyphenol → H2O + 2-Octaprenyl-6-methoxy-1,4-benzoquinone  (cytosol)

219. TECA4S (rxn10197_c)
   H2O + 30 UDP-glucose + 30 UDP-N-acetyl-D-galactosamine → 30 UDP + 30 H+ + 30 UMP + tcam  (cytosol)

220. Adenosine 3',5'-bisphosphate 3'-phosphohydrolase (rxn00137_c), EC 3.1.3.7
   H2O + Adenosine 3-5-bisphosphate → Phosphate + AMP  (cytosol)

221. Lysophospholipase L2 (2-acylglycerophosphoethanolamine, n-C18:0) (rxn08843_c), EC 3.1.1.5
   H+ + Glycerophosphoethanolamine + ocdca → H2O + 2-Acyl-sn-glycero-3-phosphoethanolamine (n-C18:0)  (cytosol)

222. Phospholipase A1 (phosphatidylethanolamine, n-C18:0) (periplasm) (rxn09135_c), EC 3.1.1.32
   H+ + ocdca + 2-Acyl-sn-glycero-3-phosphoethanolamine (n-C18:0) → H2O + phosphatidylethanolamine dioctadecanoyl  (cytosol)

223. 2-octaprenylphenol hydroxylase (rxn12225_c)
   O2 + 2 2-Octaprenylphenol → 2 2-Octaprenyl-6-hydroxyphenol  (cytosol)

224. NADH dehydrogenase (menaquinone-8 & 0 protons) (rxn08971_c), EC 1.6.5.3
   NADH + H+ + Menaquinone 8 → NAD + Menaquinol 8  (cytosol)
   Genes: 28038__SBML_DOTSBML_DOT__peg.1538

225. L-Lactate dehydrogenase (menaquinone) (rxn08793_c), EC 1.1.2.3
   L-Lactate + Menaquinone 8 → Pyruvate + Menaquinol 8  (cytosol)
   Genes: 28038__SBML_DOTSBML_DOT__peg.282

226. S-adenosylmethione:2-demethylmenaquinone methyltransferase (rxn10094_c)
   S-Adenosyl-L-methionine + 2-Demethylmenaquinone 8 → S-Adenosyl-homocysteine + H+ + Menaquinone 8  (cytosol)

227. S-adenosylmethione:2-demthylmenaquinone methyltransferase (menaquinone 7) (rxn13661_c)
   S-Adenosyl-homocysteine + H+ + Menaquinone 7 → S-Adenosyl-L-methionine + 2dmmq7  (cytosol)

228. 1,4-dihydroxy-2-naphthoate octaprenyltransferase (rxn05267_c)
   NADH + CO2 + PPi + H+ + 2dmmq7 → NAD + 1-4-Dihydroxy-2-naphthoate + all-trans-Heptaprenyl diphosphate  (cytosol)